Cationic antimicrobial peptide (CAMP) resistance - Escherichia coli NA114 (UPEC)
KEGG pathway ena01503
Organism: Escherichia coli NA114 (UPEC) (Prokaryotes > Bacteria > Enterobacteria > Escherichia)
Derived from the reference map by orthology, which does not show that the pathway is active here.
Class: Human Diseases > Drug resistance: antimicrobial

Interactions and regulation (reference wiring, genes placed by orthology):
  Key: -> activation, -| inhibition, => induced expression, =| repressed expression, --- binding, -+- dissociation, ..> indirect effect, -/- lost interaction, ... state change.
  C18G peptide -> phoQ
  phoQ -> phoP
  phoP => yfbE; yfbF; yfbG; yfbH; yfbI; ECNA114_2351 [arnE]; yfbJ; pmrD
  pmrD -> basR
  basR => yfbE; yfbF; yfbG; yfbH; yfbI; ECNA114_2351 [arnE]; yfbJ; eptA
  basS -> basR
  sapA --- sapB
  sapD --- sapB
  sapF --- sapC
  cutF -> cpxA
  cpxA -> cpxR
  cpxR => amiA/amiB/ECNA114_2875 [amiABC]; ybiS group (ybiS, ycfS, ynhG, erfK); htrA; dsbA; ppiA; marA
  marA => acrB/cmeB; tolC
  acrB/cmeB --- tolC
  ECNA114_0171 [lpxA] -> KDO2-lipid A

Genes:
  phoQ (ECNA114_1187): Sensor protein [K07637; EC 2.7.13.3]
  phoP (ECNA114_1188): DNA-binding transcriptional regulatory protein [K07660]
  yhjW (ECNA114_3697): Phosphoethanolamine transferase [K12975; EC 2.7.8.42]
  yfbE (ECNA114_2346): hypothetical protein [K07806; EC 2.6.1.87]
  yfbF (ECNA114_2347): putative glycosyl transferase [K10012; EC 2.4.2.53]
  yfbG (ECNA114_2348): putative formylase [K10011; EC 2.1.2.13, 1.1.1.305]
  yfbH (ECNA114_2349): hypothetical protein [K13014; EC 3.5.1.-]
  yfbI (ECNA114_2350): hypothetical protein [K07264; EC 2.4.2.43]
  ECNA114_2351: hypothetical protein [K12962]
  yfbJ (ECNA114_2352): hypothetical protein [K12963]
  pmrD (ECNA114_2353): Polymyxin resistance protein [K19238]
  basS (ECNA114_4294): Sensor protein basS/pmrB [K07643; EC 2.7.13.3]
  basR (ECNA114_4295): Transcriptional regulatory protein BasR/pmrA [K07771]
  eptA (ECNA114_4296): Phosphoethanolamine transferase EptA [K03760; EC 2.7.8.43]
  sapA (ECNA114_1490): Peptide transport periplasmic protein [K19226]
  sapB (ECNA114_1489): Peptide transport system permease protein [K19227]
  sapC (ECNA114_1488): Antimicrobial peptide transport system permease protein [K19228]
  sapD (ECNA114_1487): Putative peptide transport system ATP-binding protein [K19229]
  sapF (ECNA114_1486): Antimicrobial peptide transport system ATP-binding protein [K19230]
  cutF (ECNA114_0183): lipoprotein involved with copper homeostasis and adhesion [K06079]
  cpxA (ECNA114_4011): Copper sensory histidine kinase [K07640; EC 2.7.13.3]
  cpxR (ECNA114_4012): DNA binding transcriptional regulator [K07662]
  amiA (ECNA114_2510): putative N-acetylmuramoyl-L-alanine amidase [K01448; EC 3.5.1.28]
  ECNA114_2875: N-acetylmuramoyl-L-alanine amidase [K01448; EC 3.5.1.28]
  amiB (ECNA114_4385): N-acetylmuramoyl-L-alanine amidase [K01448; EC 3.5.1.28]
  ybiS (ECNA114_0762): Hypothetical protein [K19236]
  ycfS (ECNA114_1171): Hypothetical protein [K19236]
  ynhG (ECNA114_1725): Hypothetical protein [K19236]
  erfK (ECNA114_2061): hypothetical protein [K19236]
  htrA (ECNA114_0152): Serine endoprotease [K04771; EC 3.4.21.107]
  dsbA (ECNA114_3958): Periplasmic disulfide isomerase DsbA [K03673; EC 1.8.4.15]
  ppiA (ECNA114_3465): Peptidyl-prolyl cis-trans isomerase ppiA [K03767; EC 5.2.1.8]
  marA (ECNA114_1614): DNA-binding transcriptional activator [K13632]
  acrA (ECNA114_0442): Acriflavine resistance protein
  ECNA114_1482: Acriflavin resistance protein
  acrB (ECNA114_0441): acriflavin resistance protein [K18138]
  cmeB (ECNA114_1483): Putative multidrug-efflux transport protein [K18138]
  tolC (ECNA114_3126): putative outer membrane channel protein [K12340]
  ECNA114_0171: Acyl carrier-protein-UDP-N-acetylglucosamine O-acyltransferase [K00677; EC 2.3.1.129]
